traumatin and (Z)-3-hexen-1-yl acetate biosynthesis in an organism or community that the file does not name
Subsystem of L_lactis_NZ9000 (DriesClose/Validation-PaRMMoSaHN), a genome-scale metabolic model of an organism or community that the file does not name. It holds 4 reactions and 5 genes.

1. Ethanol:NADP+ oxidoreductase (rxn00536_c0), EC 1.1.1.2
   NADP + Ethanol <-> H+ + NADPH + Acetaldehyde  (cytosol)
   Genes: KDHFCO_12640
   KEGG R00746; MetaNetX MNXR95726

2. Glycerol:NADP+ oxidoreductase (rxn00765_c0), EC 1.1.1.21, 1.1.1.139
   NADP + Glycerol <-> H+ + NADPH + D-Glyceraldehyde  (cytosol)
   Genes: KDHFCO_01455 or KDHFCO_01865 or KDHFCO_06540 or KDHFCO_10675 or KDHFCO_12640
   KEGG R01041; MetaNetX MNXR95711

3. indole-3-ethanol:NADP+ oxidoreductase (rxn01939_c0), EC 1.1.1.2
   NADP + Tryptophol <-> H+ + NADPH + Indoleacetaldehyde  (cytosol)
   Genes: KDHFCO_12640
   KEGG R02680; MetaNetX MNXR107662

4. 6-Hydroxyhexanoate:NADP+ oxidoreductase (rxn03546_c0), EC 1.1.1.2
   NADP + 6-Hydroxyhexanoate <-> H+ + NADPH + 6-Oxohexanoate  (cytosol)
   Genes: KDHFCO_12640
   KEGG R05231; MetaNetX MNXR109407